# Cardiolipin Biosynthesis CL(a-13:0/i-19:0/i-20:0/i-19:0)[rac] (SMP0524240)

Organism: Mus musculus
Category: Metabolite Pathway / Metabolic

## Description
Cardiolipin (CL) is an important component of the inner mitochondrial membrane where it constitutes about 20% of the total lipid composition. It is essential for the optimal function of numerous enzymes that are involved in mitochondrial energy metabolism (Wikipedia). Cardiolipin biosynthesis occurs mainly in the mitochondria, but there also exists an alternative synthesis route for CDP-diacylglycerol that takes place in the endoplasmic reticulum. This second route may supplement this pathway. All membrane-localized enzymes are coloured dark green in the image. First, dihydroxyacetone phosphate (or glycerone phosphate) from glycolysis is used by the cytosolic enzyme glycerol-3-phosphate dehydrogenase [NAD(+)] to synthesize sn-glycerol 3-phosphate. Second, the mitochondrial outer membrane enzyme glycerol-3-phosphate acyltransferase esterifies an acyl-group to the sn-1 position of sn-glycerol 3-phosphate to form 1-acyl-sn-glycerol 3-phosphate (lysophosphatidic acid or LPA). Third, the enzyme 1-acyl-sn-glycerol-3-phosphate acyltransferase converts LPA into phosphatidic acid (PA or 1,2-diacyl-sn-glycerol 3-phosphate) by esterifying an acyl-group to the sn-2 position of the glycerol backbone. PA is then transferred to the inner mitochondrial membrane to continue cardiolipin synthesis. Fourth, magnesium-dependent phosphatidate cytidylyltransferase catalyzes the conversion of PA into CDP-diacylglycerol. Fifth, CDP-diacylglycerol--glycerol-3-phosphate 3-phosphatidyltransferase synthesizes phosphatidylglycerophosphate (PGP). Sixth, phosphatidylglycerophosphatase and protein-tyrosine phosphatase dephosphorylates PGP to form phosphatidylglycerol (PG). Last, cardiolipin synthase catalyzes the synthesis of cardiolipin by transferring a phosphatidyl group from a second CDP-diacylglycerol to PG. It requires a divalent metal cation cofactor.

## References
PMID 3027100, PMID 3755721, PMID 3015943, PMID 1721057, PMID 16682971, PMID 16141072